# RNA polymerase - Burkholderia humptydooensis MSMB43
KEGG pathway bud03020
Organism: Burkholderia humptydooensis MSMB43 (Prokaryotes > Bacteria > Betaproteobacteria > Burkholderia)
Projected from a reference pathway through KEGG orthologs, so not all of it need apply to this organism.
Class: Genetic Information Processing > Transcription

Genes
  rpoB (AQ610_01510): DNA-directed RNA polymerase subunit beta [K03043; EC 2.7.7.6]
  AQ610_01515: DNA-directed RNA polymerase subunit beta' [K03046; EC 2.7.7.6]
  AQ610_01680: DNA-directed RNA polymerase subunit alpha [K03040; EC 2.7.7.6]
  AQ610_05100: DNA-directed RNA polymerase subunit omega [K03060; EC 2.7.7.6]
